# Carbon metabolism - Candidatus Midichloria mitochondrii
KEGG pathway mmn01200
Organism: Candidatus Midichloria mitochondrii (Prokaryotes > Bacteria > Alphaproteobacteria > Midichloria)
Projected from a reference pathway through KEGG orthologs, so not all of it need apply to this organism.
Class: Pathway map

Carbon metabolism is the most basic aspect of life. This map presents an overall view of central carbon metabolism, where the number of carbons is shown for each compound denoted by a circle, excluding a cofactor (CoA, CoM, THF, or THMPT) that is replaced by an asterisk. The map contains carbon utilization pathways of glycolysis (map00010), pentose phosphate pathway (map00030), and citrate cycle (map00020), and six known carbon fixation pathways (map00710 and map00720) as well as some pathways of methane metabolism (map00680). The six carbon fixation pathways are: (1) reductive pentose phosphate cycle (Calvin cycle) in plants and cyanobacteria that perform oxygenic photosynthesis, (2) reductive citrate cycle in photosynthetic green sulfur bacteria and some chemolithoautotrophs, (3) 3-hydroxypropionate bi-cycle in photosynthetic green nonsulfur bacteria, two variants of 4-hydroxybutyrate pathways in Crenarchaeota called (4) hydroxypropionate-hydroxybutyrate cycle and (5) dicarboxylate-hydroxybutyrate cycle, and (6) reductive acetyl-CoA pathway in methanogenic bacteria.

Citrate cycle (TCA cycle, Krebs cycle) (module M00009, complete in this genome):
Step 1: Acetyl-CoA + Oxaloacetate <=> Citrate. Citrate + CoA <=> Acetyl-CoA + H2O + Oxaloacetate (R00351, EC 2.3.3.1). Catalysed by citrate synthase: gltA (midi_00893).
Step 2: Citrate => Isocitrate. Citrate <=> cis-Aconitate + H2O (R01325, EC 4.2.1.3). Catalysed by aconitate hydratase A / 2-methylisocitrate dehydratase: acnA (midi_00310). Then: Isocitrate <=> cis-Aconitate + H2O (R01900, EC 4.2.1.3). Catalysed by aconitate hydratase A / 2-methylisocitrate dehydratase: acnA. Alternatively: Citrate <=> Isocitrate (R01324, EC 4.2.1.3). Catalysed by aconitate hydratase A / 2-methylisocitrate dehydratase: acnA.
Step 3: Isocitrate => 2-Oxoglutarate. Isocitrate + NADP+ <=> Oxalosuccinate + NADPH + H+ (R01899, EC 1.1.1.42). Catalysed by isocitrate dehydrogenase: leuB (midi_00671). Then: Oxalosuccinate <=> 2-Oxoglutarate + CO2 (R00268, EC 1.1.1.42). Catalysed by isocitrate dehydrogenase: leuB. Alternatively: Isocitrate + NADP+ <=> 2-Oxoglutarate + CO2 + NADPH + H+ (R00267, EC 1.1.1.42). Catalysed by isocitrate dehydrogenase: leuB.
Step 4: 2-Oxoglutarate + Enzyme N6-(lipoyl)lysine => [Dihydrolipoyllysine-residue succinyltransferase] S-succinyldihydrolipoyllysine. 2-Oxoglutarate + Thiamin diphosphate <=> 3-Carboxy-1-hydroxypropyl-ThPP + CO2 (R00621, EC 1.2.4.2). Catalysed by 2-oxoglutarate dehydrogenase E1 component: sucA (midi_00688). Then: 3-Carboxy-1-hydroxypropyl-ThPP + Enzyme N6-(lipoyl)lysine <=> [Dihydrolipoyllysine-residue succinyltransferase] S-succinyldihydrolipoyllysine + Thiamin diphosphate (R03316, EC 1.2.4.2). Catalysed by 2-oxoglutarate dehydrogenase E1 component: sucA. Alternatively: 2-Oxoglutarate + Enzyme N6-(lipoyl)lysine <=> [Dihydrolipoyllysine-residue succinyltransferase] S-succinyldihydrolipoyllysine + CO2 (R01700, EC 1.2.4.2). Catalysed by 2-oxoglutarate dehydrogenase E1 component: sucA.
Step 5: [Dihydrolipoyllysine-residue succinyltransferase] S-succinyldihydrolipoyllysine => Succinyl-CoA + Enzyme N6-(dihydrolipoyl)lysine. Succinyl-CoA + Enzyme N6-(dihydrolipoyl)lysine <=> CoA + [Dihydrolipoyllysine-residue succinyltransferase] S-succinyldihydrolipoyllysine (R02570, EC 2.3.1.61). Catalysed by 2-oxoglutarate dehydrogenase E2 component (dihydrolipoamide succinyltransferase): sucB (midi_00690).
Step 6: Enzyme N6-(dihydrolipoyl)lysine => Enzyme N6-(lipoyl)lysine. Enzyme N6-(dihydrolipoyl)lysine + NAD+ <=> Enzyme N6-(lipoyl)lysine + NADH + H+ (R07618, EC 1.8.1.4). Catalysed by dihydrolipoyl dehydrogenase: lpd (midi_00078), lpd (midi_00692).
Step 7: Succinyl-CoA <=> Succinate. ATP + Succinate + CoA <=> ADP + Orthophosphate + Succinyl-CoA (R00405, EC 6.2.1.5). Catalysed by succinyl-CoA synthetase alpha subunit: sucD (midi_00873); succinyl-CoA synthetase beta subunit: sucC (midi_00874).
Step 8: Succinate <=> Fumarate. Quinone + Succinate <=> Hydroquinone + Fumarate (R02164, EC 1.3.5.1). Catalysed by succinate dehydrogenase flavoprotein subunit: sdhA (midi_00994); succinate dehydrogenase iron-sulfur subunit: sdhB (midi_00133); succinate dehydrogenase cytochrome b subunit: sdhC (midi_00996); succinate dehydrogenase membrane anchor subunit: sdhD (midi_00995).
Step 9: Fumarate <=> (S)-Malate. (S)-Malate <=> Fumarate + H2O (R01082, EC 4.2.1.2). Catalysed by fumarate hydratase, class II: fumC (midi_00835).
Step 10: (S)-Malate <=> Oxaloacetate. (S)-Malate + NAD+ <=> Oxaloacetate + NADH + H+ (R00342, EC 1.1.1.37). Catalysed by malate dehydrogenase: mdh (midi_00923).

CAM (Crassulacean acid metabolism), light (module M00169, complete in this genome):
Step 1: (S)-Malate <=> Pyruvate + CO2. (S)-Malate + NADP+ <=> Pyruvate + CO2 + NADPH + H+ (R00216, EC 1.1.1.40). Catalysed by malate dehydrogenase (oxaloacetate-decarboxylating)(NADP+): maeB (midi_00958).
Step 2: Pyruvate => Phosphoenolpyruvate. ATP + Pyruvate + Orthophosphate <=> AMP + Phosphoenolpyruvate + Diphosphate (R00206, EC 2.7.9.1). Catalysed by pyruvate, orthophosphate dikinase: ppsA (midi_00250).

Reductive pentose phosphate cycle (Calvin cycle) (module M00165, partly present):
Step 1: CO2 + D-Ribulose 1,5-bisphosphate => 3-Phospho-D-glycerate. Reaction R00024. No gene is listed for this step.
Step 2: 3-Phospho-D-glycerate <=> 3-Phospho-D-glyceroyl phosphate. ATP + 3-Phospho-D-glycerate <=> ADP + 3-Phospho-D-glyceroyl phosphate (R01512, EC 2.7.2.3). Catalysed by phosphoglycerate kinase: pgk (midi_01098).
Step 3: 3-Phospho-D-glyceroyl phosphate <=> D-Glyceraldehyde 3-phosphate. D-Glyceraldehyde 3-phosphate + Orthophosphate + NAD+ <=> 3-Phospho-D-glyceroyl phosphate + NADH + H+ (R01061, EC 1.2.1.12). Catalysed by glyceraldehyde 3-phosphate dehydrogenase (phosphorylating): gapA (midi_01097).
Step 4: D-Glyceraldehyde 3-phosphate <=> Glycerone phosphate (R01015, EC 5.3.1.1). Catalysed by triosephosphate isomerase (TIM): tpiA (midi_00286).
Step 5: D-Glyceraldehyde 3-phosphate + Glycerone phosphate <=> D-Fructose 1,6-bisphosphate. D-Fructose 1,6-bisphosphate <=> Glycerone phosphate + D-Glyceraldehyde 3-phosphate (R01068, EC 4.1.2.13). Catalysed by fructose-bisphosphate aldolase, class I: fbaB (midi_01039).
Step 6: D-Fructose 1,6-bisphosphate => D-Fructose 6-phosphate. D-Fructose 1,6-bisphosphate + H2O <=> D-Fructose 6-phosphate + Orthophosphate (R00762, EC 3.1.3.11). Catalysed by fructose-1,6-bisphosphatase II / sedoheptulose-1,7-bisphosphatase: glpX (midi_00319).
Step 7: D-Fructose 6-phosphate + D-Glyceraldehyde 3-phosphate <=> D-Erythrose 4-phosphate + D-Xylulose 5-phosphate. Reaction R01067. No gene is listed for this step.
Step 8: D-Erythrose 4-phosphate + Glycerone phosphate => Sedoheptulose 1,7-bisphosphate. Sedoheptulose 1,7-bisphosphate <=> Glycerone phosphate + D-Erythrose 4-phosphate (R01829, EC 4.1.2.13). Catalysed by fructose-bisphosphate aldolase, class I: fbaB.
Step 9: From the product of step 7: D-Erythrose 4-phosphate + D-Fructose 6-phosphate <=> Sedoheptulose 7-phosphate + D-Glyceraldehyde 3-phosphate. Sedoheptulose 7-phosphate + D-Glyceraldehyde 3-phosphate <=> D-Erythrose 4-phosphate + D-Fructose 6-phosphate (R08575, EC 2.2.1.2). Catalysed by transaldolase: fsa (midi_00005).
Step 10: From the product of step 8: Sedoheptulose 1,7-bisphosphate => Sedoheptulose 7-phosphate. Sedoheptulose 1,7-bisphosphate + H2O <=> Sedoheptulose 7-phosphate + Orthophosphate (R01845, EC 3.1.3.11, 3.1.3.37). Catalysed by fructose-1,6-bisphosphatase II / sedoheptulose-1,7-bisphosphatase: glpX.
Step 11: Sedoheptulose 7-phosphate + D-Glyceraldehyde 3-phosphate <=> D-Ribose 5-phosphate + D-Xylulose 5-phosphate. Reaction R01641. No gene is listed for this step.
Step 12: D-Ribose 5-phosphate <=> D-Ribulose 5-phosphate (R01056, EC 5.3.1.6). Catalysed by ribose 5-phosphate isomerase B: midi_01254.
Step 13: From the product of step 11: D-Xylulose 5-phosphate <=> D-Ribulose 5-phosphate. Reaction R01529. No gene is listed for this step.
Step 14: D-Ribulose 5-phosphate => D-Ribulose 1,5-bisphosphate. Reaction R01523. No gene is listed for this step.

Glycolysis (Embden-Meyerhof pathway), glucose => pyruvate (module M00001, partly present):
Step 1: alpha-D-Glucose => alpha-D-Glucose 6-phosphate. Reaction R01786 or R02189 or R09085. No gene is listed for this step.
Step 2: alpha-D-Glucose 6-phosphate <=> D-Fructose 6-phosphate (R13199, EC 5.3.1.9). Catalysed by glucose-6-phosphate isomerase: pgi (midi_00765).
Step 3: D-Fructose 6-phosphate => D-Fructose 1,6-bisphosphate. Reaction R00756 or R05805. No gene is listed for this step.
Step 4: D-Fructose 1,6-bisphosphate <=> Glycerone phosphate + D-Glyceraldehyde 3-phosphate. Reaction R01068 (fbaB), as in step 5 of module M00165.
Step 5: Glycerone phosphate <=> D-Glyceraldehyde 3-phosphate. Reaction R01015 (tpiA), as in step 4 of module M00165.
Step 6: D-Glyceraldehyde 3-phosphate <=> 3-Phospho-D-glyceroyl phosphate. Reaction R01061 (gapA), as in step 3 of module M00165.
Step 7: 3-Phospho-D-glyceroyl phosphate <=> 3-Phospho-D-glycerate. Reaction R01512 (pgk), as in step 2 of module M00165.
Step 8: 3-Phospho-D-glycerate <=> 2-Phospho-D-glycerate. 2-Phospho-D-glycerate <=> 3-Phospho-D-glycerate (R01518, EC 5.4.2.12). Catalysed by 2,3-bisphosphoglycerate-independent phosphoglycerate mutase: murD (midi_00432).
Step 9: 2-Phospho-D-glycerate <=> Phosphoenolpyruvate. 2-Phospho-D-glycerate <=> Phosphoenolpyruvate + H2O (R00658, EC 4.2.1.11). Catalysed by enolase 1/2/3: eno (midi_00099).
Step 10: Phosphoenolpyruvate => Pyruvate. Reaction R00200. No gene is listed for this step.

Further reactions:
- Propanoyl-CoA => (S)-Methylmalonyl-CoA. ATP + Propanoyl-CoA + HCO3- <=> ADP + Orthophosphate + (S)-Methylmalonyl-CoA (R01859, EC 6.4.1.3). Catalysed by propionyl-CoA carboxylase alpha subunit: pcca-1 (midi_00585); propionyl-CoA carboxylase beta subunit: pccB (midi_00723).
- Glycine => L-Serine. 5,10-Methylenetetrahydrofolate + Glycine + H2O <=> Tetrahydrofolate + L-Serine (R00945, EC 2.1.2.1). Catalysed by glycine hydroxymethyltransferase: glyA (midi_00070).
- Glycine => Ammonia. Glycine + Tetrahydrofolate + NAD+ <=> 5,10-Methylenetetrahydrofolate + Ammonia + CO2 + NADH + H+ (R01221, EC 1.4.1.27). Catalysed by dihydrolipoyl dehydrogenase: lpd.
- 10-Formyltetrahydrofolate => 5,10-Methenyltetrahydrofolate. 5,10-Methenyltetrahydrofolate + H2O <=> 10-Formyltetrahydrofolate + H+ (R01655, EC 3.5.4.9). Catalysed by methylenetetrahydrofolate dehydrogenase (NADP+) / methenyltetrahydrofolate cyclohydrolase: folD (midi_00572).
- 5,10-Methenyltetrahydrofolate => 5,10-Methylenetetrahydrofolate. 5,10-Methylenetetrahydrofolate + NADP+ <=> 5,10-Methenyltetrahydrofolate + NADPH (R01220, EC 1.5.1.5). Catalysed by methylenetetrahydrofolate dehydrogenase (NADP+) / methenyltetrahydrofolate cyclohydrolase: folD.
- Dihydrolipoylprotein => Lipoylprotein. Dihydrolipoylprotein + NAD+ <=> Lipoylprotein + NADH + H+ (R03815, EC 1.8.1.4). Catalysed by dihydrolipoyl dehydrogenase: lpd.
- (Z)-But-2-ene-1,2,3-tricarboxylate <=> (2S,3R)-3-Hydroxybutane-1,2,3-tricarboxylate. (2S,3R)-3-Hydroxybutane-1,2,3-tricarboxylate <=> (Z)-But-2-ene-1,2,3-tricarboxylate + H2O (R04425, EC 4.2.1.99). Catalysed by aconitate hydratase A / 2-methylisocitrate dehydratase: acnA.
- Pyruvate => Acetyl-CoA. Pyruvate + CoA + NAD+ <=> Acetyl-CoA + CO2 + NADH + H+ (R00209, EC 1.2.1.104). Catalysed by pyruvate dehydrogenase E1 component subunit alpha: acoA (midi_00053); pyruvate dehydrogenase E1 component subunit beta: acoB (midi_00054); dihydrolipoyl dehydrogenase: lpd; pyruvate dehydrogenase E2 component (dihydrolipoyllysine-residue acetyltransferase): aceF (midi_00077).
- 2-Oxoglutarate => Succinyl-CoA. 2-Oxoglutarate + CoA + NAD+ <=> Succinyl-CoA + CO2 + NADH + H+ (R08549, EC 1.2.1.105). Catalysed by 2-oxoglutarate dehydrogenase E1 component: sucA; dihydrolipoyl dehydrogenase: lpd; 2-oxoglutarate dehydrogenase E2 component (dihydrolipoamide succinyltransferase): sucB.
- alpha-D-Glucose 6-phosphate <=> beta-D-Fructose 6-phosphate (R02740, EC 5.3.1.9). Catalysed by glucose-6-phosphate isomerase: pgi.

Modules complete in this genome:
- Citrate cycle, first carbon oxidation, oxaloacetate => 2-oxoglutarate (M00010)
- Citrate cycle, second carbon oxidation, 2-oxoglutarate => oxaloacetate (M00011)
- Citrate cycle (TCA cycle, Krebs cycle) (M00009)
- Pyruvate oxidation, pyruvate => acetyl-CoA (M00307)
- CAM (Crassulacean acid metabolism), light (M00169)
